Fatty acid biosynthesis in Yarrowia lipolytica
Subsystem of Genome-scale model of Yarrowia lipolytica W29 (yhong075-sketch/iyali26_gem), a genome-scale metabolic model of Yarrowia lipolytica. It holds 17 reactions and 9 genes.

- ATP + acetyl-CoA + bicarbonate + H+_p+1 → phosphate + ADP + malonyl-CoA in the mitochondria. acetyl-Coa carboxylase (EC 6.4.1.2), encoded by YALI1_C15991g [YALI1C15991g].
- ACP1 + malonyl-CoA ⇌ CoA + carboxyacetyl-ACP in the mitochondria. malonyl-CoA-ACP transacylase (EC 2.3.1.39), encoded by YALI1_E22262g [YALI1E22262g].
- H+_p+1 + acetyl-ACP + carboxyacetyl-ACP → CO2 + ACP1 + acetoacetyl-ACP in the mitochondria. B-ketoacyl-ACP synthase (acetoacetyl-ACP), encoded by YALI1_F38317g [YALI1F38317g] and YALI1_D18037g [YALI1D18037g].
- H+_p+1 + NADPH + acetoacetyl-ACP → NADP(+)_C21H28N7O17P3 + 3-hydroxybutanoyl-ACP in the mitochondria. 3-oxoacyl-ACP reductase (3-hydroxybutanoyl-ACP), encoded by YALI1_F37498g [YALI1F37498g].
- 3-hydroxybutanoyl-ACP ⇌ H2O + trans-but-2-enoyl-ACP in the mitochondria. 3-hydroxyacyl-thioester dehydratase (trans-but-2-enoyl-ACP), encoded by COBRAProtein75 [YALI1A20089g].
- H+_p+1 + NADPH + trans-but-2-enoyl-ACP → NADP(+)_C21H28N7O17P3 + butanoyl-ACP in the mitochondria. enoyl-ACP reductase (butanoyl-ACP) (EC 1.3.1.104), encoded by COBRAProtein76 [YALI1C26939g].
- H+_p+1 + carboxyacetyl-ACP + butanoyl-ACP → CO2 + ACP1 + 3-oxo-hexanoyl-ACP in the mitochondria. B-ketoacyl-ACP synthase (3-oxo-hexanoyl-ACP), encoded by YALI1_F38317g [YALI1F38317g] and YALI1_D18037g [YALI1D18037g].
- H+_p+1 + NADPH + 3-oxo-hexanoyl-ACP → NADP(+)_C21H28N7O17P3 + 3-hydroxyhexanoyl-ACP in the mitochondria. 3-oxoacyl-ACP reductase (3-hydroxyhexanoyl-ACP), encoded by YALI1_F37498g [YALI1F37498g].
- 3-hydroxyhexanoyl-ACP ⇌ H2O + trans-hex-2-enoyl-ACP in the mitochondria. 3-hydroxyacyl-thioester dehydratase (trans-hex-2-enoyl-ACP), encoded by COBRAProtein75 [YALI1A20089g].
- H+_p+1 + NADPH + trans-hex-2-enoyl-ACP → NADP(+)_C21H28N7O17P3 + hexanoyl-ACP in the mitochondria. enoyl-ACP reductase (hexanoyl-ACP) (EC 1.3.1.104), encoded by COBRAProtein76 [YALI1C26939g].
- H+_p+1 + carboxyacetyl-ACP + hexanoyl-ACP → CO2 + ACP1 + 3-oxo-octanoyl-ACP in the mitochondria. B-ketoacyl-ACP synthase (3-oxo-octanoyl-ACP), encoded by YALI1_F38317g [YALI1F38317g] and YALI1_D18037g [YALI1D18037g].
- H+_p+1 + NADPH + 3-oxo-octanoyl-ACP → NADP(+)_C21H28N7O17P3 + 3-hydroxyoctanoyl-ACP in the mitochondria. 3-oxoacyl-ACP reductase (3-hydroxyoctanoyl-ACP), encoded by YALI1_F37498g [YALI1F37498g].
- 3-hydroxyoctanoyl-ACP ⇌ H2O + trans-oct-2-enoyl-ACP in the mitochondria. 3-hydroxyacyl-thioester dehydratase (trans-oct-2-enoyl-ACP), encoded by COBRAProtein75 [YALI1A20089g].
- H+_p+1 + NADPH + trans-oct-2-enoyl-ACP → NADP(+)_C21H28N7O17P3 + octanoyl-ACP in the mitochondria. enoyl-ACP reductase (octanoyl-ACP) (EC 1.3.1.104), encoded by COBRAProtein76 [YALI1C26939g].
- acetyl-CoA + ACP1 ⇌ CoA + acetyl-ACP in the mitochondria. acetyl-CoA ACP transacylase (EC 2.3.1.38, 1.3.1.104, 2.3.1.39), encoded by (YALI1_F38317g [YALI1F38317g] and COBRAProtein75 [YALI1A20089g] and COBRAProtein76 [YALI1C26939g] and YALI1_D18037g [YALI1D18037g]) or (YALI1_D32594g [YALI1D32594g] and YALI1_F37498g [YALI1F37498g] and YALI1_E22262g [YALI1E22262g]).
- acetyl-CoA + ATP + bicarbonate + H+_p+1 → phosphate + ADP + malonyl-CoA in the cytoplasm. acetyl-CoA carboxylase (EC 6.4.1.2), encoded by YALI1_C15991g [YALI1C15991g] and YALI1_E35955g [YALI1E35955g].
- acetyl-CoA + malonate + 2 H+_p+1 ⇌ acetate + malonyl-CoA in the cytoplasm. Acetyl-CoA:malonate CoA-transferase (EC 2.8.3.3), no gene assigned.

Genes: YALI1_F38317g, COBRAProtein75, COBRAProtein76, YALI1_D18037g, YALI1_D32594g, YALI1_F37498g, YALI1_E22262g, YALI1_C15991g, YALI1_E35955g